Vitamin B2 metabolism in Pseudomonas stutzeri A1501
Subsystem of AGORA2 Pseudomonas stutzeri A1501, a genome-scale metabolic model of Pseudomonas stutzeri A1501, version 2.01. It holds 13 reactions and 12 genes.
Reactions are grouped by the subsystem they have in other AGORA2 strains.

- D-ribulose 5-phosphate(2-) -> 3,4-dihydroxy-2-butanone 4-phosphate + Formate + H+ in the cytoplasm. 3,4-Dihydroxy-2-butanone-4-phosphate synthase (EC 4.1.99.12), encoded by 379731.5.827_6.peg.
- 4-(1-D-Ribitylamino)-5-aminouracil + 3,4-dihydroxy-2-butanone 4-phosphate -> 6,7-Dimethyl-8-(1-D-ribityl)lumazine + 2 H2O + phosphate in the cytoplasm. riboflavin synthase (EC 2.5.1.9), encoded by 379731.5.828_8.peg.
- 2 6,7-Dimethyl-8-(1-D-ribityl)lumazine -> 4-(1-D-Ribitylamino)-5-aminouracil + Riboflavin in the cytoplasm. riboflavin synthase (EC 2.5.1.9), encoded by 379731.5.826_10.peg.
- ATP + Riboflavin -> ADP + FMN + H+ in the cytoplasm. Riboflavin Kinase (EC 2.7.1.26), encoded by 379731.5.963_17_19.peg.
- ATP + FMN + H+ -> FAD + Diphosphate in the cytoplasm. FMN Adenylyltransferase (EC 2.7.7.2), encoded by 379731.5.963_17_19.peg.
- 2,5-Diamino-6-(ribosylamino)-4-(3H)-pyrimidinone 5-phosphate + H2O + H+ -> 5-Amino-6-(5-phosphoribosylamino)uracil + Ammonium in the cytoplasm. diaminohydroxyphosphoribosylaminopryrimidine deaminase (25drapp) (EC 3.5.4.26), encoded by 379731.5.825_2_5.peg.
- 5-Amino-6-(5-phosphoribosylamino)uracil + H+ + NADPH -> 5-Amino-6-(5-phosphoribitylamino)uracil + NADP+ in the cytoplasm. 5-amino-6-(5-phosphoribosylamino)uracil reductase (EC 1.1.1.193), encoded by 379731.5.825_2_5.peg.
- 5-Amino-6-(5-phosphoribitylamino)uracil + H2O -> 4-(1-D-Ribitylamino)-5-aminouracil + phosphate in the cytoplasm. pyrimidine phosphatase (EC 3.1.3.-), no gene assigned.
- 4 Fe2+ + 4 H+ + O2 -> 4 Fe3+ + 2 H2O in the cytoplasm. Ferroxidase (EC 1.16.3.1), encoded by PST_RS14105.
- GTP + 3 H2O -> 2,5-Diamino-6-hydroxy-4-(5-phosphoribosylamino)-pyrimidine + Formate + 2 H+ + Diphosphate in the cytoplasm. GTP cyclohydrolase II (EC 3.5.4.25), encoded by 379731.5."827_6.peg or 379731.5.833".peg.
- 2,5-Diamino-6-hydroxy-4-(5-phosphoribosylamino)-pyrimidine + H2O + H+ -> 5-Amino-6-(5-phosphoribosylamino)uracil + Ammonium in the cytoplasm. diaminohydroxyphosphoribosylaminopyrimidine deaminase (EC 3.5.4.26), encoded by PST_RS04265 and PST_RS04265.
- ATP + GTP -> AMP + Guanosine 3-diphosphate 5-triphosphate + H+ in the cytoplasm. GTP diphosphokinase (EC 2.7.6.5), encoded by PST_RS13385 or PST_RS02370.
- H2O + NMN -> phosphate + N-Ribosylnicotinamide in the cytoplasm. 5-Nucleotidase (dTMP) (EC 3.1.3.35, 3.1.3.5, 3.1.3.89), encoded by PST_RS20615.